Cardiolipin Biosynthesis CL(i-13:0/16:0/i-17:0/22:0) (PW237312)

Organism: Homo sapiens
Category: Metabolic

Reactions among these elements:
1. Dihydroxyacetone phosphate + NADH => Glycerol 3-phosphate + NAD; enzyme: Glycerol-3-phosphate dehydrogenase [NAD(+)], cytoplasmic (GPD1)
2. Isotridecanoyl-CoA + Glycerol 3-phosphate => Coenzyme A + LysoPA(i-13:0/0:0); enzyme: Glycerol-3-phosphate acyltransferase (GPAM)

Proteins:
Glycerol-3-phosphate dehydrogenase [NAD(+)], cytoplasmic (GPD1, P21695); 1-Acyl-sn-glycerol-3-phosphate acyltransferase epsilon (AGPAT5, Q9NUQ2); Phosphatidate cytidylyltransferase 2 (CDS2, O95674); CDP-diacylglycerol--glycerol-3-phosphate 3-phosphatidyltransferase, mitochondrial (PGS1, Q32NB8); Phosphatidylglycerophosphatase and protein-tyrosine phosphatase 1 (PTPMT1, Q8WUK0); Cardiolipin synthase (CRLS1, Q9UJA2); Glycerol-3-phosphate acyltransferase

Genes in the diagram:
GPAM

Metabolites:
Coenzyme A; Cytidine monophosphate; Cytidine triphosphate; Dihydroxyacetone phosphate; Glycerol 3-phosphate; Hydrogen Ion; Isotridecanoyl-CoA; LysoPA(i-13:0/0:0); NAD; NADH; PG(16:0/16:0); Phosphate; Pyrophosphate; Water

Summary:
Cardiolipin (CL) is an important component of the inner mitochondrial membrane where it constitutes about 20% of the total lipid composition. It is essential for the optimal function of numerous enzymes that are involved in mitochondrial energy metabolism (Wikipedia). Cardiolipin biosynthesis occurs mainly in the mitochondria, but there also exists an alternative synthesis route for CDP-diacylglycerol that takes place in the endoplasmic reticulum. This second route may supplement this pathway. All membrane-localized enzymes are coloured dark green in the image. First, dihydroxyacetone phosphate (or glycerone phosphate) from glycolysis is used by the cytosolic enzyme glycerol-3-phosphate dehydrogenase [NAD(+)] to synthesize sn-glycerol 3-phosphate. Second, the mitochondrial outer membrane enzyme glycerol-3-phosphate acyltransferase esterifies an acyl-group to the sn-1 position of sn-glycerol 3-phosphate to form 1-acyl-sn-glycerol 3-phosphate (lysophosphatidic acid or LPA). Third, the enzyme 1-acyl-sn-glycerol-3-phosphate acyltransferase converts LPA into phosphatidic acid (PA or 1,2-diacyl-sn-glycerol 3-phosphate) by esterifying an acyl-group to the sn-2 position of the glycerol backbone. PA is then transferred to the inner mitochondrial membrane to continue cardiolipin synthesis. Fourth, magnesium-dependent phosphatidate cytidylyltransferase catalyzes the conversion of PA into CDP-diacylglycerol. Fifth, CDP-diacylglycerol--glycerol-3-phosphate 3-phosphatidyltransferase synthesizes phosphatidylglycerophosphate (PGP). Sixth, phosphatidylglycerophosphatase and protein-tyrosine phosphatase dephosphorylates PGP to form phosphatidylglycerol (PG). Last, cardiolipin synthase catalyzes the synthesis of cardiolipin by transferring a phosphatidyl group from a second CDP-diacylglycerol to PG. It requires a divalent metal cation cofactor.

References:
PMID 16678169, PMID 21173190, PMID 22409430, PMID 18238778, PMID 16460752